Cardiolipin Biosynthesis CL(11:0/11:0/14:0/17:0) (PW184208)

Organism: Homo sapiens
Category: Metabolic

Description:
Cardiolipin (CL) is an important component of the inner mitochondrial membrane where it constitutes about 20% of the total lipid composition. It is essential for the optimal function of numerous enzymes that are involved in mitochondrial energy metabolism (Wikipedia). Cardiolipin biosynthesis occurs mainly in the mitochondria, but there also exists an alternative synthesis route for CDP-diacylglycerol that takes place in the endoplasmic reticulum. This second route may supplement this pathway. All membrane-localized enzymes are coloured dark green in the image. First, dihydroxyacetone phosphate (or glycerone phosphate) from glycolysis is used by the cytosolic enzyme glycerol-3-phosphate dehydrogenase [NAD(+)] to synthesize sn-glycerol 3-phosphate. Second, the mitochondrial outer membrane enzyme glycerol-3-phosphate acyltransferase esterifies an acyl-group to the sn-1 position of sn-glycerol 3-phosphate to form 1-acyl-sn-glycerol 3-phosphate (lysophosphatidic acid or LPA). Third, the enzyme 1-acyl-sn-glycerol-3-phosphate acyltransferase converts LPA into phosphatidic acid (PA or 1,2-diacyl-sn-glycerol 3-phosphate) by esterifying an acyl-group to the sn-2 position of the glycerol backbone. PA is then transferred to the inner mitochondrial membrane to continue cardiolipin synthesis. Fourth, magnesium-dependent phosphatidate cytidylyltransferase catalyzes the conversion of PA into CDP-diacylglycerol. Fifth, CDP-diacylglycerol--glycerol-3-phosphate 3-phosphatidyltransferase synthesizes phosphatidylglycerophosphate (PGP). Sixth, phosphatidylglycerophosphatase and protein-tyrosine phosphatase dephosphorylates PGP to form phosphatidylglycerol (PG). Last, cardiolipin synthase catalyzes the synthesis of cardiolipin by transferring a phosphatidyl group from a second CDP-diacylglycerol to PG. It requires a divalent metal cation cofactor.

Reactions among these elements:
1. Dihydroxyacetone phosphate + NADH => Glycerol 3-phosphate + NAD; catalyst: Glycerol-3-phosphate dehydrogenase [NAD(+)], cytoplasmic (GPD1)

Proteins:
Glycerol-3-phosphate dehydrogenase [NAD(+)], cytoplasmic (GPD1, P21695); 1-Acyl-sn-glycerol-3-phosphate acyltransferase epsilon (AGPAT5, Q9NUQ2); Phosphatidate cytidylyltransferase 2 (CDS2, O95674); CDP-diacylglycerol--glycerol-3-phosphate 3-phosphatidyltransferase, mitochondrial (PGS1, Q32NB8); Phosphatidylglycerophosphatase and protein-tyrosine phosphatase 1 (PTPMT1, Q8WUK0); Cardiolipin synthase (CRLS1, Q9UJA2); Glycerol-3-phosphate acyltransferase

Genes in the diagram:
GPAM

Metabolites:
Coenzyme A; Cytidine monophosphate; Cytidine triphosphate; Dihydroxyacetone phosphate; Glycerol 3-phosphate; Hydrogen Ion; NAD; NADH; PG(16:0/16:0); Phosphate; Pyrophosphate; Undecanoyl-CoA; Water

References:
PMID 16678169, PMID 21173190, PMID 22409430, PMID 18238778, PMID 16460752